# Propanoate metabolism - Paenibacillus sp. S25
KEGG pathway pasb00640
Organism: Paenibacillus sp. S25 (Prokaryotes > Bacteria > Bacilli > Paenibacillus)
The steps and any description are KEGG's general ones. This genome's genes are matched to them by orthology.
Only part of this genome's gene assignments is listed here.
Class: Metabolism > Carbohydrate metabolism

## Reactions
- Propanoyl-CoA <=> Propionyladenylate. Propionyladenylate + CoA <=> AMP + Propanoyl-CoA (R00926, EC 6.2.1.1). Catalysed by acetyl-CoA synthetase: acsA_1 (KAI37_02429), acsA_2 (KAI37_03320).
- Propionyladenylate <=> Propanoate. ATP + Propanoate <=> Diphosphate + Propionyladenylate (R01354, EC 6.2.1.1). Catalysed by acetyl-CoA synthetase: acsA_1, acsA_2.
- Propanoyl phosphate <=> Propanoyl-CoA. Propanoyl-CoA + Orthophosphate <=> Propanoyl phosphate + CoA (R00921, EC 2.3.1.8). Catalysed by putative phosphotransacetylase: pduL (KAI37_02018).
- Thiamin diphosphate + 2-Oxobutanoate => 2-(alpha-Hydroxypropyl)thiamine diphosphate. 2-Oxobutanoate + Thiamin diphosphate <=> 2-(alpha-Hydroxypropyl)thiamine diphosphate + CO2 (R10996, EC 1.2.4.4). Catalysed by 2-oxoisovalerate dehydrogenase E1 component subunit alpha: bfmBAA (KAI37_03194).
- 2-(alpha-Hydroxypropyl)thiamine diphosphate + Enzyme N6-(lipoyl)lysine <=> Enzyme N6-(S-propyldihydrolipoyl)lysine + Thiamin diphosphate (R10997, EC 1.2.4.4). Catalysed by 2-oxoisovalerate dehydrogenase E1 component subunit alpha: bfmBAA.
- Propanoate <=> Propanoyl-CoA. Acetyl-CoA + Propanoate <=> Acetate + Propanoyl-CoA (R00928, EC 2.8.3.1). Catalysed by propionate CoA-transferase: carA_1 (KAI37_02657).
- Acetyl-CoA => Malonyl-CoA. ATP + Acetyl-CoA + HCO3- <=> ADP + Orthophosphate + Malonyl-CoA (R00742, EC 6.4.1.2). Catalysed by acetyl-CoA carboxylase, biotin carboxylase subunit: accC (KAI37_03219).
- Succinate <=> Succinyl-CoA. ATP + Succinate + CoA <=> ADP + Orthophosphate + Succinyl-CoA (R00405, EC 6.2.1.5). Catalysed by succinyl-CoA synthetase alpha subunit: sucD (KAI37_01924); succinyl-CoA synthetase beta subunit: sucC (KAI37_01923).
- (S)-Lactate <=> Lactoyl-CoA. Lactoyl-CoA + Propanoate <=> (S)-Lactate + Propanoyl-CoA (R01449, EC 2.8.3.1). Catalysed by propionate CoA-transferase: carA_1.
